Pathway: Teichoic acid biosynthesis - Listeria monocytogenes Finland 1998
KEGG pathway lms00552
Organism: Listeria monocytogenes Finland 1998 (Prokaryotes > Bacteria > Bacilli > Listeria)
Derived from the reference map by orthology, which does not show that the pathway is active here.
Class: Metabolism > Glycan biosynthesis and metabolism

[Reactions]
* D-Alanine + (DAG)1 (Glc)2 (GlcNAc)1 (Gro)2 (*)1 (P)2 => (Ala)1 (DAG)1 (Glc)2 (GlcNAc)1 (Gro)2 (*)1 (P)2. ATP + D-Alanine + G13185 <=> AMP + Diphosphate + G13186 (R12812, EC 6.1.1.13). Catalysed by D-alanine--poly(phosphoribitol) ligase subunit 1: LMLG_2708; membrane protein involved in D-alanine export: LMLG_2709; D-alanine transfer protein: LMLG_2711; D-alanine--poly(phosphoribitol) ligase subunit 2: LMLG_2710.
* UDP-D-galactose + di-trans,poly-cis-Undecaprenyl phosphate => Und-P-Gal. UDP-D-galactose + di-trans,poly-cis-Undecaprenyl phosphate <=> UDP + Und-P-Gal (R12814). Catalysed by lipoteichoic acid polyisoprenyl-phosphate galactosyltransferase: LMLG_1421.
* Und-P-Gal + Polyglycerolphosphate lipoteichoic acid => (DAG)1 (Gal)2 (Glc)1 (Gro)2 (*)1 (P)2. n Und-P-Gal + Polyglycerolphosphate lipoteichoic acid <=> n di-trans,poly-cis-Undecaprenyl phosphate + G13192 (R12815). Catalysed by lipoteichoic acid galactosyltransferase: LMLG_0591.
* D-Alanine + (DAG)1 (Gal)2 (Glc)1 (Gro)2 (*)1 (P)2 => (Ala)1 (DAG)1 (Gal)2 (Glc)1 (Gro)2 (*)1 (P)2. ATP + D-Alanine + G13192 <=> AMP + Diphosphate + G13193 (R12904, EC 6.1.1.13). Catalysed by D-alanine--poly(phosphoribitol) ligase subunit 1: LMLG_2708; membrane protein involved in D-alanine export: LMLG_2709; D-alanine transfer protein: LMLG_2711; D-alanine--poly(phosphoribitol) ligase subunit 2: LMLG_2710.
* UDP-N-acetyl-D-glucosamine + di-trans,poly-cis-Undecaprenyl phosphate => N-Acetyl-alpha-D-glucosaminyl-diphospho-ditrans,octacis-undecaprenol. UDP-N-acetyl-D-glucosamine + di-trans,poly-cis-Undecaprenyl phosphate <=> N-Acetyl-alpha-D-glucosaminyl-diphospho-ditrans,octacis-undecaprenol + UMP (R12859, EC 2.7.8.33). Catalysed by UDP-GlcNAc:undecaprenyl-phosphate/decaprenyl-phosphate GlcNAc-1-phosphate transferase: LMLG_1871, LMLG_2956.
* N-Acetyl-alpha-D-glucosaminyl-diphospho-ditrans,octacis-undecaprenol + UDP-N-acetyl-D-mannosamine => N-Acetyl-beta-D-mannosaminyl-(1->4)-N-acetyl-alpha-D-glucosaminyl-diphospho-ditrans,octacis-undecaprenol. UDP-N-acetyl-D-mannosamine + N-Acetyl-alpha-D-glucosaminyl-diphospho-ditrans,octacis-undecaprenol <=> N-Acetyl-beta-D-mannosaminyl-(1->4)-N-acetyl-alpha-D-glucosaminyl-diphospho-ditrans,octacis-undecaprenol + UDP (R06129, EC 2.4.1.187). Catalysed by N-acetylglucosaminyldiphosphoundecaprenol N-acetyl-beta-D-mannosaminyltransferase: LMLG_1873.
* N-Acetyl-beta-D-mannosaminyl-(1->4)-N-acetyl-alpha-D-glucosaminyl-diphospho-ditrans,octacis-undecaprenol + CDP-glycerol => 4-O-[(2R)-1-Glycerophospho]-N-acetyl-beta-D-mannosaminyl-(1->4)-N-acetyl-alpha-D-glucosaminyl-diphospho-ditrans,octacis-undecaprenol. CDP-glycerol + N-Acetyl-beta-D-mannosaminyl-(1->4)-N-acetyl-alpha-D-glucosaminyl-diphospho-ditrans,octacis-undecaprenol <=> CMP + 4-O-[(2R)-1-Glycerophospho]-N-acetyl-beta-D-mannosaminyl-(1->4)-N-acetyl-alpha-D-glucosaminyl-diphospho-ditrans,octacis-undecaprenol (R12860, EC 2.7.8.44). Catalysed by teichoic acid glycerol-phosphate primase: LMLG_2571.
* D-Alanine + alpha-Glycosylated WTA => (Ala)1 (Glc)1 (GlcNAc)1 (Gro)2 (ManNAc)1 (*)1 (P)2 (PP-Und)1. ATP + D-Alanine + alpha-Glycosylated WTA <=> AMP + Diphosphate + G13180 (R12863, EC 6.1.1.13). Catalysed by D-alanine--poly(phosphoribitol) ligase subunit 1: LMLG_2708; membrane protein involved in D-alanine export: LMLG_2709; D-alanine transfer protein: LMLG_2711; D-alanine--poly(phosphoribitol) ligase subunit 2: LMLG_2710.
* CDP-ribitol + Und-PP-GlcNAc-ManNAc-GroP-RboP => PolyRboP-WTA. n CDP-ribitol + Und-PP-GlcNAc-ManNAc-GroP-RboP <=> n CMP + PolyRboP-WTA (R12865, EC 2.7.8.47). Catalysed by CDP-ribitol ribitolphosphotransferase / teichoic acid ribitol-phosphate polymerase: LMLG_2308, LMLG_2568.
* D-Alanine + beta-Glycosylated WTA => (Ala)1 (Glc)1 (GlcNAc)1 (Gro)1 (ManNAc)1 (Rib-ol)2 (*)1 (P)3 (PP-Und)1. ATP + D-Alanine + beta-Glycosylated WTA <=> AMP + Diphosphate + G13171 (R12867, EC 6.1.1.13). Catalysed by D-alanine--poly(phosphoribitol) ligase subunit 1: LMLG_2708; membrane protein involved in D-alanine export: LMLG_2709; D-alanine transfer protein: LMLG_2711; D-alanine--poly(phosphoribitol) ligase subunit 2: LMLG_2710.
* (GlcNAc)1 (Gro)2 (ManNAc)1 (P)2 (PP-Und)1 + CDP-ribitol => (GlcNAc)1 (Gro)2 (ManNAc)1 (Rib-ol)1 (*)1 (P)3 (PP-Und)1. n CDP-ribitol + G13172 <=> n CMP + G13173 (R12869, EC 2.7.8.14). Catalysed by CDP-ribitol ribitolphosphotransferase / teichoic acid ribitol-phosphate polymerase: LMLG_2308, LMLG_2568.
* D-Alanine + alpha-O-GlcNAcylated WTA => (Ala)1 (GlcNAc)2 (Gro)2 (ManNAc)1 (Rib-ol)1 (*)1 (P)3 (PP-Und)1. ATP + D-Alanine + alpha-O-GlcNAcylated WTA <=> AMP + Diphosphate + G13175 (R12871, EC 6.1.1.13). Catalysed by D-alanine--poly(phosphoribitol) ligase subunit 1: LMLG_2708; membrane protein involved in D-alanine export: LMLG_2709; D-alanine transfer protein: LMLG_2711; D-alanine--poly(phosphoribitol) ligase subunit 2: LMLG_2710.
* D-Alanine + beta-O-GlcNAcylated WTA => (Ala)1 (GlcNAc)2 (Gro)2 (ManNAc)1 (Rib-ol)1 (*)1 (P)3 (PP-Und)1. ATP + D-Alanine + beta-O-GlcNAcylated WTA <=> AMP + Diphosphate + G13177 (R12873, EC 6.1.1.13). Catalysed by D-alanine--poly(phosphoribitol) ligase subunit 1: LMLG_2708; membrane protein involved in D-alanine export: LMLG_2709; D-alanine transfer protein: LMLG_2711; D-alanine--poly(phosphoribitol) ligase subunit 2: LMLG_2710.
* D-Alanine + (GlcNAc)2 (Gro)2 (ManNAc)1 (Rib-ol)1 (*)1 (P)3 (PP-Und)1 => (Ala)1 (GlcNAc)2 (Gro)2 (ManNAc)1 (Rib-ol)1 (*)1 (P)3 (PP-Und)1. ATP + D-Alanine + G13178 <=> AMP + Diphosphate + G13179 (R12875, EC 6.1.1.13). Catalysed by D-alanine--poly(phosphoribitol) ligase subunit 1: LMLG_2708; membrane protein involved in D-alanine export: LMLG_2709; D-alanine transfer protein: LMLG_2711; D-alanine--poly(phosphoribitol) ligase subunit 2: LMLG_2710.
* Phosphatidylglycerol + Glc2-DAG => GroP-Glc2DAG. Phosphatidylglycerol + Glc2-DAG <=> 1,2-Diacyl-sn-glycerol + GroP-Glc2DAG (R12900, EC 2.7.8.20). Catalysed by lipoteichoic acid synthase: LMLG_1415.
* Phosphatidylglycerol + GroP-Glc2DAG => Polyglycerolphosphate lipoteichoic acid. n Phosphatidylglycerol + GroP-Glc2DAG <=> n 1,2-Diacyl-sn-glycerol + Polyglycerolphosphate lipoteichoic acid (R12901). Catalysed by lipoteichoic acid synthase: LMLG_1415.
* UDP-D-glucose + 1,2-Diacyl-sn-glycerol => alpha-Glc-DAG. UDP-D-glucose + 1,2-Diacyl-sn-glycerol <=> UDP + alpha-Glc-DAG (R12902, EC 2.4.1.337). Catalysed by 1,2-diacylglycerol 3-alpha-glucosyltransferase: LMLG_2758.
* UDP-D-galactose + alpha-Glc-DAG => GalGlc-DAG. UDP-D-galactose + alpha-Glc-DAG <=> UDP + GalGlc-DAG (R12903, EC 2.4.1.-). Catalysed by 1,2-diacylglycerol-3-alpha-glucose alpha-1,2-galactosyltransferase: LMLG_2759.
* Phosphatidylglycerol + GalGlc-DAG => GroP-Gal-Glc-DAG. Phosphatidylglycerol + GalGlc-DAG <=> 1,2-Diacyl-sn-glycerol + GroP-Gal-Glc-DAG (R12810). Catalysed by lipoteichoic acid primase: LMLG_0613.
* Phosphatidylglycerol + GroP-Gal-Glc-DAG => Polyglycerolphosphate lipoteichoic acid. n Phosphatidylglycerol + GroP-Gal-Glc-DAG <=> n 1,2-Diacyl-sn-glycerol + Polyglycerolphosphate lipoteichoic acid (R12813). Catalysed by lipoteichoic acid synthase: LMLG_1415.

[Other genes on the map]
* LMLG_1870: conserved hypothetical protein [K01005; EC 2.7.8.-]
* LMLG_1982: conserved hypothetical protein [K01005; EC 2.7.8.-]
* LMLG_2890: conserved hypothetical protein [K01005; EC 2.7.8.-]
